AGORA2 Escherichia coli 2860650: Peptide metabolism
Organism: Escherichia coli 2860650
18 reactions and 9 genes.

reaction | equation | compartment | EC | gene rule | PMID
Hydrolysis of L-alanyl-L-aspartate | L-alanyl-L-aspartate + Water <-> L-alanine + L-aspartate | cytosol | 3.4.11.23 | (EC2860650_RS02685 or WP_001018194.1) or EC2860650_RS25575 or EC2860650_RS14850 or EC2860650_RS07040 or EC2860650_RS03170 or EC2860650_RS06290 or EC2860650_RS15515 or (EC2860650_RS06290 or EC2860650_RS25280) | -
Hydrolysis of L-alanyl-L-glutamine | L-alanyl-L-glutamine + Water <-> L-alanine + L-glutamine | cytosol | 3.4.11.23 | (EC2860650_RS02685 or WP_001018194.1) or EC2860650_RS25575 or EC2860650_RS14850 or EC2860650_RS07040 or EC2860650_RS03170 or EC2860650_RS06290 or EC2860650_RS15515 or (EC2860650_RS25280 or EC2860650_RS06290) | -
Hydrolysis of L-alanyl-L-glutamate | L-alanyl-L-glutamate + Water <-> L-alanine + L-glutamate | cytosol | 3.4.11.23 | (WP_001018194.1 or EC2860650_RS02685) or EC2860650_RS25575 or EC2860650_RS14850 or EC2860650_RS07040 or EC2860650_RS03170 or EC2860650_RS06290 or EC2860650_RS15515 or (EC2860650_RS25280 or EC2860650_RS06290) | -
Hydrolysis of L-alanylglycine | L-alanylglycine + Water <-> L-alanine + Glycine | cytosol | 3.4.11.23 | (EC2860650_RS02685 or WP_001018194.1) or EC2860650_RS25575 or EC2860650_RS14850 or EC2860650_RS07040 or EC2860650_RS03170 or EC2860650_RS06290 or EC2860650_RS15515 or (EC2860650_RS06290 or EC2860650_RS25280) | -
Hydrolysis of L-alanyl-L-histidine | L-alanyl-L-histidine + Water <-> L-alanine + L-histidine | cytosol | 3.4.11.23 | (WP_001018194.1 or EC2860650_RS02685) or EC2860650_RS25575 or EC2860650_RS14850 or EC2860650_RS07040 or EC2860650_RS03170 or EC2860650_RS06290 or EC2860650_RS15515 or (EC2860650_RS25280 or EC2860650_RS06290) | -
Hydrolysis of L-alanyl-L-leucine | L-alanyl-L-leucine + Water <-> L-alanine + L-leucine | cytosol | 3.4.11.23 | (EC2860650_RS02685 or WP_001018194.1) or EC2860650_RS25575 or EC2860650_RS14850 or EC2860650_RS07040 or EC2860650_RS03170 or EC2860650_RS06290 or EC2860650_RS15515 or (EC2860650_RS06290 or EC2860650_RS25280) | -
Hydrolysis of L-alanyl-L-threonine | L-alanyl-L-threonine + Water <-> L-alanine + L-threonine | cytosol | 3.4.11.23 | (WP_001018194.1 or EC2860650_RS02685) or EC2860650_RS25575 or EC2860650_RS14850 or EC2860650_RS07040 or EC2860650_RS03170 or EC2860650_RS06290 or EC2860650_RS15515 or (EC2860650_RS06290 or EC2860650_RS25280) | -
Hydrolysis of L-methionyl-L-alanine | Water + L-methionyl-L-alanine <-> L-alanine + L-methionine | cytosol | 3.4.11.23 | (WP_001018194.1 or EC2860650_RS02685) or EC2860650_RS25575 or EC2860650_RS14850 or EC2860650_RS07040 or EC2860650_RS03170 or EC2860650_RS06290 or EC2860650_RS15515 or (EC2860650_RS25280 or EC2860650_RS06290) | -
Hydrolysis of Glycyl-L-methionine | Glycyl-L-methionine + Water <-> Glycine + L-methionine | cytosol | 3.4.11.23 | (EC2860650_RS02685 or WP_001018194.1) or EC2860650_RS25575 or EC2860650_RS14850 or EC2860650_RS07040 or EC2860650_RS03170 or EC2860650_RS06290 or EC2860650_RS15515 or (EC2860650_RS06290 or EC2860650_RS25280) | -
Hydrolysis of Glycyl-L-asparagine | Glycyl-L-asparagine + Water <-> L-asparagine + Glycine | cytosol | 3.4.11.23 | (EC2860650_RS02685 or WP_001018194.1) or EC2860650_RS25575 or EC2860650_RS14850 or EC2860650_RS07040 or EC2860650_RS03170 or EC2860650_RS06290 or EC2860650_RS15515 or (EC2860650_RS06290 or EC2860650_RS25280) | -
Hydrolysis of Glycyl-L-aspartate | Glycyl-L-aspartate + Water <-> L-aspartate + Glycine | cytosol | 3.4.11.23 | (WP_001018194.1 or EC2860650_RS02685) or EC2860650_RS25575 or EC2860650_RS14850 or EC2860650_RS07040 or EC2860650_RS03170 or EC2860650_RS06290 or EC2860650_RS15515 or (EC2860650_RS06290 or EC2860650_RS25280) | -
Hydrolysis of Glycyl-L-glutamine | Glycyl-L-glutamine + Water <-> L-glutamine + Glycine | cytosol | 3.4.11.23 | (EC2860650_RS02685 or WP_001018194.1) or EC2860650_RS25575 or EC2860650_RS14850 or EC2860650_RS07040 or EC2860650_RS03170 or EC2860650_RS06290 or EC2860650_RS15515 or (EC2860650_RS25280 or EC2860650_RS06290) | -
Hydrolysis of Glycyl-L-glutamate | Glycyl-L-glutamate + Water <-> L-glutamate + Glycine | cytosol | 3.4.11.23 | (WP_001018194.1 or EC2860650_RS02685) or EC2860650_RS25575 or EC2860650_RS14850 or EC2860650_RS07040 or EC2860650_RS03170 or EC2860650_RS06290 or EC2860650_RS15515 or (EC2860650_RS06290 or EC2860650_RS25280) | -
Hydrolysis of Glycylleucine | Glycylleucine + Water <-> Glycine + L-leucine | cytosol | 3.4.11.2 | (WP_001018194.1 or EC2860650_RS02685) or EC2860650_RS25575 or EC2860650_RS14850 or EC2860650_RS07040 or EC2860650_RS03170 or EC2860650_RS06290 or EC2860650_RS15515 or (EC2860650_RS06290 or EC2860650_RS25280) | -
Hydrolysis of Glycylphenylalanine | Glycylphenylalanine + Water <-> Glycine + L-phenylalanine | cytosol | 3.4.11.2 | (EC2860650_RS02685 or WP_001018194.1) or EC2860650_RS25575 or EC2860650_RS14850 or EC2860650_RS07040 or EC2860650_RS03170 or EC2860650_RS06290 or EC2860650_RS15515 or (EC2860650_RS25280 or EC2860650_RS06290) | -
Hydrolysis of Prolylglycine | Glycylproline + Water <-> Glycine + L-proline | cytosol | 3.4.13.18 | (WP_001018194.1 or EC2860650_RS02685) or EC2860650_RS25575 or EC2860650_RS14850 or EC2860650_RS07040 or EC2860650_RS03170 or EC2860650_RS06290 or EC2860650_RS15515 or (EC2860650_RS06290 or EC2860650_RS25280) | -
Hydrolysis of Glycyl-L-tyrosine | Glycyl-L-tyrosine + Water <-> Glycine + L-tyrosine | cytosol | 3.4.11.23 | (EC2860650_RS02685 or WP_001018194.1) or EC2860650_RS25575 or EC2860650_RS14850 or EC2860650_RS07040 or EC2860650_RS03170 or EC2860650_RS06290 or EC2860650_RS15515 or (EC2860650_RS25280 or EC2860650_RS06290) | -
Gly-Cys aminopeptidase | Gly-Cys + Water -> L-cysteine + Glycine | cytosol | - | (EC2860650_RS02685 or WP_001018194.1) or EC2860650_RS25575 or EC2860650_RS14850 or EC2860650_RS07040 or EC2860650_RS03170 or EC2860650_RS06290 or EC2860650_RS15515 or (EC2860650_RS06290 or EC2860650_RS25280) | -

Genes: EC2860650_RS02685, WP_001018194.1, EC2860650_RS25575, EC2860650_RS14850, EC2860650_RS07040, EC2860650_RS03170, EC2860650_RS06290, EC2860650_RS15515, EC2860650_RS25280